methylerythritol phosphate pathway I in an organism or community that the file does not name
Subsystem of SRR22360817_bin.27 (ParkinsonLab/Chicken_microbiome), a genome-scale metabolic model of an organism or community that the file does not name. It holds 4 reactions and 3 genes.

- H+ + Pyruvate + Glyceraldehyde3-phosphate -> CO2 + 1-deoxy-D-xylulose5-phosphate in the cytosol. 1-Deoxy-D-xylulose-5-phosphate pyruvate-lyase (carboxylating) (EC 2.2.1.7, 4.1.3.37), encoded by k141_25356_915_2774.
- 2-phospho-4--cytidine5-diphospho-2-C-methyl-D-erythritol -> CMP + 2-C-methyl-D-erythritol2-4-cyclodiphosphate in the cytosol. 2-Phospho-4-(cytidine 5'-diphospho)-2-C-methyl-D-erythritol CMP-lyase (cyclizing) (EC 4.6.1.12), encoded by k141_183098_2168_2629.
- H+ + NADH + 2-C-methyl-D-erythritol2-4-cyclodiphosphate -> H2O + NAD + 1-Hydroxy-2-methyl-2-butenyl 4-diphosphate in the cytosol. 2C-methyl-D-erythritol 2,4 cyclodiphosphate dehydratase (EC 1.17.7.3), encoded by k141_7937_3174_2158.
- 2 H+ + 2-C-methyl-D-erythritol2-4-cyclodiphosphate + 2 Reducedferredoxins-c0 -> H2O + 1-Hydroxy-2-methyl-2-butenyl 4-diphosphate + 2 Oxidizedferredoxins-c0 in the cytosol. (E)-4-hydroxy-3-methylbut-2-enyl-diphosphate synthase (EC 1.17.7.3), encoded by k141_7937_3174_2158.

Genes: k141_25356_915_2774, k141_183098_2168_2629, k141_7937_3174_2158